One subsystem of Path2Models BMID000000140434, a genome-scale metabolic model of Pseudomonas fluorescens (strain SBW25): 3 reactions and 3 genes.
The model assigns no subsystems; reactions are grouped by the KEGG pathway of their KEGG reaction, so a group may be only a fragment of its pathway. Arrows are two-way because the pipeline did not curate directions.

1. R08042, EC 1.-.-.-
   H2O + 2-hydroxylamino-4,6-dinitrotoluene + 2 NAD(+) <=> 2 H(+) + 2 NADH(2-) + 2,4,6-trinitrotoluene  (intracellular)
   Genes: PFLU2399 or PFLU3172 or PFLU3335
   KEGG R08042

2. R08017, EC 1.-.-.-
   2 H(+) + 2 NADH(2-) + 2,4,6-trinitrotoluene <=> 4-hydroxylamino-2,6-dinitrotoluene + H2O + 2 NAD(+)  (intracellular)
   Genes: PFLU2399 or PFLU3172 or PFLU3335
   KEGG R08017

3. R08014, EC 1.-.-.-, 1.7.1.-
   2 H(+) + 2,4,6-trinitrotoluene + 2 NADPH <=> 4-hydroxylamino-2,6-dinitrotoluene + H2O + 2 NADP(+)  (intracellular)
   Genes: PFLU2399 or PFLU3172 or PFLU3335
   KEGG R08014

Genes: PFLU2399, PFLU3172, PFLU3335

Subsystem: Nitrotoluene degradation